1839807.4 (emmamglass/ProbioticsAndWomensHealth): Transport
Organism: Rappaport israeli
43 reactions.
The model file names no subsystems; reactions are grouped by the subsystem or pathway that their identifiers have in BiGG, VMH, KEGG or MetaCyc, so a group may be only a fragment of its pathway.

1. Pantothenate transport via diffusion (extracellular to periplasm)
   PAN [extracellular] <=> PAN [cytosol]

2. Cotransport of L-histidine and H+
   2 H+ [extracellular] + 2 L-Histidine [extracellular] <=> 2 H+ [cytosol] + 2 L-Histidine [cytosol]

3. L-tyrosine transport via diffusion (extracellular to periplasm)
   L-Tyrosine [extracellular] <=> L-Tyrosine [cytosol]

4. L-proline transport via diffusion (extracellular to periplasm)
   L-Proline [extracellular] <=> L-Proline [cytosol]

5. TRANS-RXN0-240.cp
   BIOT [extracellular] <=> BIOT [cytosol]

6. Light_rxn_1
   2 NADPH [cytosol] + O2 [cytosol] + 14 H+ [cytosol] => 2 H2O [extracellular] + 2 NADP [cytosol] + 12 H+ [extracellular]

7. Trans-Rxnbwi-115362.Ce.Maizeexp.Val_Val
   L-Valine [extracellular] <=> L-Valine [cytosol]

8. Cotransport of L-methionine and H+
   2 L-Methionine [extracellular] + 2 H+ [extracellular] <=> 2 L-Methionine [cytosol] + 2 H+ [cytosol]

9. Riboflavin permease
   Riboflavin [extracellular] <=> Riboflavin [cytosol]

10. Nicotinamide Transport
   Nicotinamide [extracellular] <=> Nicotinamide [cytosol]

11. Pyridoxine active transporter
   Pyridoxol [extracellular] + H2O [cytosol] + ATP [cytosol] => ADP [cytosol] + Phosphate [cytosol] + H+ [cytosol] + Pyridoxol [cytosol]

12. Thiamine transport via diffusion (extracellular to periplasm)
   Thiamin [extracellular] <=> Thiamin [cytosol]

13. Tetrathionate Reductase
   Tetrathionate [extracellular] + methymenaquinol 7 [extracellular] <=> methylmenaquinone 7 [cytosol] + 2 H2S2O3 [cytosol]

14. Sulfite Reductase (methylmenaquinone)
   Sulfite [extracellular] + 3 methymenaquinol 7 [extracellular] <=> 3 H2O [cytosol] + H2S [cytosol] + 3 methylmenaquinone 7 [cytosol]

15. Folate Transport (Plasma Membrane)
   Folate [extracellular] <=> Folate [cytosol]

16. deoxycytidine transport via diffusion (extracellular to periplasm)
   Deoxycytidine [extracellular] <=> Deoxycytidine [cytosol]

17. adenosine transport via diffusion (extracellular to periplasm)
   Adenosine [extracellular] <=> Adenosine [cytosol]

18. Cotransport of L-phenylalanine and H+
   2 L-Phenylalanine [extracellular] + 2 H+ [extracellular] <=> 2 L-Phenylalanine [cytosol] + 2 H+ [cytosol]

19. Monosaccharide-Transporting Atpase, EC 3.6.3.17
   Thyminose [extracellular] + H2O [extracellular] + ATP [cytosol] => ADP [cytosol] + Phosphate [cytosol] + H+ [cytosol] + Thyminose [cytosol]

20. Trans-Rxnavi-26433.Ce.Brachyexp.2-Deoxyribose_2-Deoxyribose
   Thyminose [extracellular] <=> Thyminose [cytosol]

21. Cotransport of L-leucine and H+
   2 H+ [extracellular] + 2 L-Leucine [extracellular] <=> 2 H+ [cytosol] + 2 L-Leucine [cytosol]

22. TRANS-RXN-227.cm
   Citrulline [extracellular] <=> Citrulline [cytosol]

23. cobalt (Co+2) transport via diffusion (extracellular to periplasm)
   Co2+ [extracellular] <=> Co2+ [cytosol]

24. Light_rxn_2
   3 Phosphate [extracellular] + 3 ADP [cytosol] + 14 H+ [extracellular] <=> 3 H2O [cytosol] + 3 ATP [cytosol] + 11 H+ [cytosol]

25. manganese transport in via permease (no H+)
   Mn2+ [extracellular] <=> Mn2+ [cytosol]

26. L-threonine transport via diffusion (extracellular to periplasm)
   L-Threonine [extracellular] <=> L-Threonine [cytosol]

27. sulfate transport exchange via proton symport
   H+ [extracellular] + Sulfite [extracellular] <=> H+ [cytosol] + Sulfite [cytosol]

28. calcium (Ca+2) transport via diffusion (extracellular to periplasm)
   Ca2+ [extracellular] <=> Ca2+ [cytosol]

29. Chloride/Proton Antiport
   2 Cl- [extracellular] + H+ [extracellular] <=> H+ [cytosol] + 2 Cl- [cytosol]

30. Mg2+-Importing Atpase, EC 3.6.3.2, 7.2.2.m
   H2O [extracellular] + ATP [cytosol] + Mg [extracellular] => ADP [cytosol] + Phosphate [cytosol] + H+ [cytosol] + Mg [cytosol]

31. Oxaloacetate Decarboxylase (na pump)
   Oxaloacetate [extracellular] + H+ [extracellular] + 2 Na+ [extracellular] <=> CO2 [cytosol] + Pyruvate [cytosol] + 2 Na+ [cytosol]

32. tryptophan uptake
   L-Tryptophan [extracellular] <=> L-Tryptophan [cytosol]

33. JM_Cre_733
   Oxaloacetate [extracellular] + H+ [extracellular] + Citrate [extracellular] <=> Oxaloacetate [cytosol] + H+ [cytosol] + Citrate [cytosol]

34. L-Isoleucine Transport In Via Sodium Symport
   L-Isoleucine [extracellular] + Na+ [extracellular] <=> L-Isoleucine [cytosol] + Na+ [cytosol]

35. Asparagine/Na+ symporter
   L-Asparagine [extracellular] + Na+ [extracellular] <=> L-Asparagine [cytosol] + Na+ [cytosol]

36. Cotransport of L-alanine and H+
   2 L-Alanine [extracellular] + 2 H+ [extracellular] <=> 2 L-Alanine [cytosol] + 2 H+ [cytosol]

37. Cotransport of L-glycine and H+
   2 Glycine [extracellular] + 2 H+ [extracellular] <=> 2 Glycine [cytosol] + 2 H+ [cytosol]

38. sodium independent glutamine/arginine exchange
   L-Arginine [extracellular] + L-Glutamine [extracellular] <=> L-Arginine [cytosol] + L-Glutamine [cytosol]

39. Cotransport of L-serine and H+
   2 L-Serine [extracellular] + 2 H+ [extracellular] <=> 2 L-Serine [cytosol] + 2 H+ [cytosol]

40. D-Glucose-ABC transport, EC 7.5.2.-
   D-Glucose [extracellular] + H2O [extracellular] + ATP [cytosol] => ADP [cytosol] + Phosphate [cytosol] + D-Glucose [cytosol] + H+ [cytosol]

41. aspartate-glutamate peroxisomal shuttle
   L-Glutamate [extracellular] + L-Aspartate [extracellular] <=> L-Glutamate [cytosol] + L-Aspartate [cytosol]

42. Cotransport of L-cysteine and H+
   2 H+ [extracellular] + 2 L-Cysteine [extracellular] <=> 2 H+ [cytosol] + 2 L-Cysteine [cytosol]

43. L-Lysine Transport Out Via Proton Antiport Reversible
   L-Lysine [extracellular] + H+ [extracellular] <=> L-Lysine [cytosol] + H+ [cytosol]